Glyoxylate and dicarboxylate metabolism in Lactobacillus amylovorus (strain GRL 1118)
Subsystem of Path2Models BMID000000142174, a genome-scale metabolic model of Lactobacillus amylovorus (strain GRL 1118). It holds 6 reactions and 5 genes.
The model assigns no subsystems; reactions are grouped by the KEGG pathway of their KEGG reaction, so a group may be only a fragment of its pathway. Arrows are two-way because the pipeline did not curate directions.

1. Acetyl-CoA:acetyl-CoA C-acetyltransferase, EC 2.3.1.16, 2.3.1.9
   CoA + acetoacetyl-CoA(4-) ⇌ 2 acetyl-CoA(4-)  (intracellular)
   Genes: LAB52_RS03230 [LAB52_03095]

2. L-Glutamate:ammonia ligase (ADP-forming), EC 6.3.1.2
   H(+) + L-glutamine zwitterion + ADP + phosphate ⇌ NH4(+) + ATP + L-glutamate  (intracellular)
   Genes: glnA [LAB52_07580]

3. ATP:(R)-glycerate 3-phosphotransferase, EC 2.7.1.31
   H(+) + 3-phospho-D-glycerate + ADP ⇌ D-glycerate + ATP  (intracellular)
   Genes: LAB52_RS03700 [LAB52_03560]

4. oxalyl-CoA carboxy-lyase (formyl-CoA-forming), EC 4.1.1.8
   H(+) + oxalyl-CoA(5-) ⇌ CO(2) + formyl-CoA(4-)  (intracellular)
   Genes: oxc [LAB52_01920]

5. 5,10-Methylenetetrahydrofolate:glycine hydroxymethyltransferase, EC 2.1.2.1
   (6R)-5,10-methylenetetrahydrofolate + H2O + glycine ⇌ L-serine + (6S)-5,6,7,8-tetrahydrofolate  (intracellular)
   Genes: glyA [LAB52_01285]

6. L-Serine:glyoxylate aminotransferase, EC 2.6.1.45
   L-serine + glyoxylate ⇌ glycine + 3-hydroxypyruvate  (intracellular)
   Genes: glyA [LAB52_01285]

Genes: LAB52_RS03230, glnA, LAB52_RS03700, glyA, oxc